NAD metabolism in Escherichia coli P0302308 13
Subsystem of AGORA2 Escherichia coli P0302308 13, a genome-scale metabolic model of Escherichia coli P0302308 13, version 2.01. It holds 18 reactions and 16 genes.

1. L-aspartate oxidase (ASPO1), EC 1.4.3.16
   L-aspartate + H2O + O2 -> Hydrogen peroxide + Ammonium + Oxaloacetate  (cytosol)
   Genes: ECP030230813_RS15725

2. L-aspartate oxidase (ASPO5), EC 1.4.3.16
   L-aspartate + Fumarate -> H+ + Iminoaspartate + Succinate  (cytosol)

3. quinolinate synthase (QULNS), EC 4.1.99.-
   Dihydroxyacetone phosphate + Iminoaspartate -> 2 H2O + phosphate + quinolinate(2-)  (cytosol)
   Genes: 1116161.3.1146.peg

4. Nicotinate-Nucleotide Diphosphorylase (Carboxylating) (NNDPR), EC 2.4.2.19
   2 H+ + 5-Phospho-alpha-D-ribose 1-diphosphate + quinolinate(2-) -> CO2 + Nicotinate D-ribonucleotide + Diphosphate  (cytosol)
   Genes: 1116161.3.513.peg

5. Nicotinate-Nucleotide Adenylyltransferase (NNATr), EC 2.7.7.1, 2.7.7.18
   ATP + H+ + Nicotinate D-ribonucleotide -> Deamino-NAD+ + Diphosphate  (cytosol)
   Genes: 1116161.3.1048_4.peg

6. NAD synthase (nh3) (NADS1), EC 6.3.1.5, 6.3.5.1
   ATP + Deamino-NAD+ + Ammonium -> AMP + H+ + NAD+ + Diphosphate  (cytosol)
   Genes: 1116161.3.2190.peg

7. Nicotinate-nucleotide dimethylbenzimidazole phosphoribosyltransferase (NNDMBRT), EC 2.4.2.21
   5,6-Dimethylbenzimidazole + Nicotinate D-ribonucleotide -> N1-(5-Phospho-alpha-D-ribosyl)-5,6-dimethylbenzimidazole + H+ + Nicotinate  (cytosol)
   Genes: ECP030230813_RS12895

8. NAPRTase (NAPRT), EC 2.4.2.11
   H+ + Nicotinate + 5-Phospho-alpha-D-ribose 1-diphosphate -> Nicotinate D-ribonucleotide + Diphosphate  (cytosol)
   Genes: ECP030230813_RS07560

9. Nicotinate D-Ribonucleotide Phosphohydrolase (NT5C), EC 3.1.3.-, 3.1.3.5
   H2O + Nicotinate D-ribonucleotide -> Nicotinate D-ribonucleoside + phosphate  (cytosol)
   Genes: ECP030230813_RS04935

10. nucleotide phosphatase (NP1_r), EC 2.4.2.1
   H+ + Nicotinate + alpha-D-Ribose 1-phosphate <-> Nicotinate D-ribonucleoside + phosphate  (cytosol)
   Genes: ECP030230813_RS26160

11. L-aspartate oxidase (ASPO6), EC 1.4.3.16
   L-aspartate + O2 -> Hydrogen peroxide + H+ + Iminoaspartate  (cytosol)
   Genes: 1116161.3.3012.peg

12. NAD Kinase (NADK), EC 2.7.1.23
   ATP + NAD+ -> ADP + H+ + NADP+  (cytosol)
   Genes: ECP030230813_RS15930

13. NAD kinase (dTTP) (NADK2), EC 2.7.1.23
   dTTP + NAD+ -> dTDP + H+ + NADP+  (cytosol)
   Genes: ECP030230813_RS15930

14. nicotinamide-nucleotide adenylyltransferase (NMNAT), EC 2.7.7.1, 2.7.7.18
   ATP + H+ + NMN -> NAD+ + Diphosphate  (cytosol)
   Genes: ECP030230813_RS26190

15. NMN phosphatase (NMNPH), EC 3.1.3.2
   ADP + H+ + NMN -> ATP + N-Ribosylnicotinamide  (cytosol)
   Genes: ECP030230813_RS26190

16. Purine-Nucleoside Phosphorylase (PNP), EC 2.4.2.-, 2.4.2.1
   phosphate + N-Ribosylnicotinamide <-> H+ + Nicotinamide + alpha-D-Ribose 1-phosphate  (cytosol)
   Genes: ECP030230813_RS26160

17. nicotinamidase (NNAM), EC 3.5.1.19
   H2O + Nicotinamide -> Nicotinate + Ammonium  (cytosol)
   Genes: ECP030230813_RS11710

18. NAD(P) transhydrogenase (B-specific) (THD1), EC 1.6.1.1
   NAD+ + NADPH <-> NADH + NADP+  (cytosol)
   Genes: ECP030230813_RS23560 or ECP030230813_RS10835 or ECP030230813_RS10830

Genes: ECP030230813_RS15725, 1116161.3.3012.peg, ECP030230813_RS15930, 1116161.3.2190.peg, ECP030230813_RS07560, ECP030230813_RS26190, ECP030230813_RS11710, 1116161.3.1048_4.peg, ECP030230813_RS12895, 1116161.3.513.peg, ECP030230813_RS26160, ECP030230813_RS04935, 1116161.3.1146.peg, ECP030230813_RS23560, ECP030230813_RS10835, ECP030230813_RS10830